Pentose phosphate pathway in Ralstonia solanacearum CFBP2957
Subsystem of Path2Models BMID000000140953, a genome-scale metabolic model of Ralstonia solanacearum CFBP2957. It holds 16 reactions and 11 genes.
The model assigns no subsystems; reactions are grouped by the KEGG pathway of their KEGG reaction, so a group may be only a fragment of its pathway. Arrows are two-way because the pipeline did not curate directions.

1. D-fructose-1,6-bisphosphate D-glyceraldehyde-3-phosphate-lyase (glycerone-phosphate-forming), EC 4.1.2.13
   D-fructofuranose 1,6-bisphosphate(4-) <=> D-glyceraldehyde 3-phosphate + glycerone phosphate  (intracellular)
   Genes: RCFBP_20901

2. Sedoheptulose-7-phosphate:D-glyceraldehyde-3-phosphate glycolaldehyde transferase, EC 2.2.1.1
   sedoheptulose 7-phosphate(2-) + D-glyceraldehyde 3-phosphate <=> D-xylulose 5-phosphate(2-) + D-ribose 5-phosphate  (intracellular)
   Genes: RCFBP_10699

3. ATP:D-ribose-5-phosphate diphosphotransferase, EC 2.7.6.1
   H(+) + AMP + 5-phosphoribosyl diphosphate <=> ATP + D-ribose 5-phosphate  (intracellular)
   Genes: RCFBP_21093

4. ATP:D-ribose 5-phosphotransferase, EC 2.7.1.15
   H(+) + ADP + D-ribose 5-phosphate <=> ATP + beta-D-ribose  (intracellular)
   Genes: RCFBP_20467

5. D-ribose-5-phosphate aldose-ketose-isomerase, EC 5.3.1.20, 5.3.1.6
   D-ribulose 5-phosphate(2-) <=> D-ribose 5-phosphate  (intracellular)
   Genes: RCFBP_20201

6. D-Ribose 1,5-phosphomutase, EC 5.4.2.2, 5.4.2.7
   alpha-D-ribose 1-phosphate(2-) <=> D-ribose 5-phosphate  (intracellular)
   Genes: RCFBP_20723

7. D-Ribulose-5-phosphate 3-epimerase, EC 5.1.3.1
   D-xylulose 5-phosphate(2-) <=> D-ribulose 5-phosphate(2-)  (intracellular)
   Genes: RCFBP_10578

8. D-Fructose 6-phosphate:D-glyceraldehyde-3-phosphate glycolaldehyde transferase, EC 2.2.1.1
   D-xylulose 5-phosphate(2-) + D-erythrose 4-phosphate(2-) <=> D-glyceraldehyde 3-phosphate + beta-D-fructofuranose 6-phosphate(2-)  (intracellular)
   Genes: RCFBP_10699

9. sedoheptulose-7-phosphate:D-glyceraldehyde-3-phosphate glyceronetransferase, EC 2.2.1.2
   D-erythrose 4-phosphate(2-) + beta-D-fructofuranose 6-phosphate(2-) <=> sedoheptulose 7-phosphate(2-) + D-glyceraldehyde 3-phosphate  (intracellular)
   Genes: RCFBP_20202

10. D-Fructose-1,6-bisphosphate 1-phosphohydrolase, EC 3.1.3.11
   H2O + D-fructofuranose 1,6-bisphosphate(4-) <=> beta-D-fructofuranose 6-phosphate(2-) + phosphate  (intracellular)
   Genes: RCFBP_11268

11. alpha-D-Glucose 6-phosphate ketol-isomerase, EC 5.3.1.9
   beta-D-fructofuranose 6-phosphate(2-) <=> alpha-D-glucose 6-phosphate(2-)  (intracellular)
   Genes: RCFBP_11677

12. alpha-D-Glucose 6-phosphate ketol-isomerase, EC 5.1.3.15, 5.3.1.9
   alpha-D-glucose 6-phosphate(2-) <=> beta-D-glucose 6-phosphate(2-)  (intracellular)
   Genes: RCFBP_11677

13. ATP:D-fructose-6-phosphate 1-phosphotransferase, EC 2.7.1.11
   H(+) + D-fructofuranose 1,6-bisphosphate(4-) + ADP <=> ATP + beta-D-fructofuranose 6-phosphate(2-)  (intracellular)
   Genes: RCFBP_11268

14. ADP:D-fructose-6-phosphate 1-phosphotransferase, EC 2.7.1.146
   H(+) + AMP + D-fructofuranose 1,6-bisphosphate(4-) <=> ADP + beta-D-fructofuranose 6-phosphate(2-)  (intracellular)
   Genes: RCFBP_11268

15. R02750, EC 2.7.1.15
   H(+) + 2-deoxy-D-ribofuranose 5-phosphate(2-) + ADP <=> ATP + Deoxyribose  (intracellular)
   Genes: RCFBP_20467

16. ATP:D-Gluconate 6-phosphotransferase, EC 2.7.1.12
   H(+) + 6-phosphonatooxy-D-gluconate + ADP <=> ATP + D-gluconate  (intracellular)
   Genes: RCFBP_21043

Genes: RCFBP_20901, RCFBP_11268, RCFBP_11677, RCFBP_20467, RCFBP_21093, RCFBP_10699, RCFBP_20201, RCFBP_10578, RCFBP_21043, RCFBP_20202, RCFBP_20723